genome2 (anttonalberdi/metadeep): superpathway of histidine, purine, and pyrimidine biosynthesis
Organism: an organism or community that the file does not name
3 reactions and 4 genes.
The model file names no subsystems; reactions are grouped by the subsystem or pathway that their identifiers have in BiGG, VMH, KEGG or MetaCyc, so a group may be only a fragment of its pathway.

1. CTP synthetase (CTPSYN-RXN)
   ATP + UTP + L-glutamine + H2O -> 2 H+ + ADP + phosphate + CTP + L-glutamate  (cytosol)
   Genes: NODE_68_length_134166_cov_40.564033_56

2. UMP kinase (RXN-12002)
   ATP + UMP -> ADP + UDP  (cytosol)
   Genes: NODE_68_length_134166_cov_40.564033_16

3. ribose-phosphate diphosphokinase (PRPPSYN-RXN)
   D-ribose 5-phosphate + ATP <-> H+ + 5-phospho-α-D-ribose 1-diphosphate + AMP  (cytosol)
   Genes: (NODE_42_length_169052_cov_52.594993_74) or (NODE_83_length_119917_cov_41.006516_1)